AGORA 1.03 Eubacterium sulci ATCC 35585: Aminosugar metabolism
Organism: Eubacterium sulci ATCC 35585
8 reactions and 5 genes.

- N-acetyl-D-glucosamine 6-phosphate(2-) <-> N-Acetyl-D-glucosamine 1-phosphate in the cytosol. Phosphoacetylglucosamine Mutase (EC 5.4.2.3), encoded by g.216330.CDS.44.
- N-Acetyl-D-glucosamine 1-phosphate + H+ + UTP -> Diphosphate + UDP-N-acetyl-alpha-D-glucosamine(2-) in the cytosol. UDP-N-Acetylglucosamine Diphosphorylase (EC 2.7.7.23), encoded by g.216330.CDS.911 and g.216330.CDS.911.
- UDP-N-acetyl-alpha-D-glucosamine(2-) <-> UDP-N-acetyl-D-mannosamine in the cytosol. UDP-N-acetylglucosamine 2-epimerase (EC 5.1.3.14), encoded by unknown gene.
- UDP-N-acetyl-D-mannosamine + Undecaprenyl diphospho N-acetyl-glucosamine <-> N-Acetyl-beta-D-mannosaminyl-1,4-N-acetyl-D- glucosaminyldiphosphoundecaprenol + H+ + UDP in the cytosol. beta-1,4-N-acetylmannosaminyltransferase, encoded by unknown gene.
- UDP-N-acetyl-alpha-D-glucosamine(2-) <-> UDP-N-acetyl-D-galactosamine(2-) in the cytosol. UDP-N-Acetylglucosamine 4-Epimerase (EC 5.1.3.2, 5.1.3.7), encoded by unknown gene.
- Phosphoenolpyruvate + UDP-N-acetyl-alpha-D-glucosamine(2-) <-> phosphate + UDP-N-acetyl-3-O-(1-carboxyvinyl)-D-glucosamine in the cytosol. UDP-N-acetylglucosamine 1-carboxyvinyltransferase (EC 2.5.1.7), encoded by g.216330.CDS.1049.
- N-acetylneuraminate + CTP -> CMP-N-acetyl-beta-neuraminate(2-) + Diphosphate in the cytosol. CMP Sialic Acid Synthase, encoded by g.216330.CDS.299.
- D-Fructose 6-phosphate + L-glutamine -> D-Glucosamine 6-phosphate + L-glutamate(1-) in the cytosol. Glutamine-Fructose-6-Phosphate Transaminase (EC 2.6.1.16), encoded by g.216330.CDS.1020.